One subsystem of EMBL GEMs Veillonella magna DSM 19857, a genome-scale metabolic model of Veillonella magna DSM 19857: 39 reactions.
The model file names no subsystems; reactions are grouped by the subsystem or pathway that their identifiers have in BiGG, VMH, KEGG or MetaCyc, so a group may be only a fragment of its pathway.

1. LalaDgluMdap (tripeptide) transport via diffusion (extracellular to periplasm)
   L-alanine-D-glutamate-meso-2,6-diaminoheptanedioate [extracellular space] <-> L-alanine-D-glutamate-meso-2,6-diaminoheptanedioate [periplasm]

2. Adenine transport via diffusion (extracellular to periplasm)
   Adenine [extracellular space] <-> Adenine [periplasm]

3. Agmatine transport via diffusion (extracellular to periplasm)
   Agmatine [extracellular space] <-> Agmatine [periplasm]

4. D-alanyl-D-alanine (DalaDala) transport via diffusion (extracellular to periplasm)
   D-Alanyl-D-alanine [extracellular space] <-> D-Alanyl-D-alanine [periplasm]

5. L-alanine transport via diffusion (extracellular to periplasm)
   L-Alanine [extracellular space] <-> L-Alanine [periplasm]

6. GlcNAc-anhMurNAc transport via diffusion (extracellular to periplasm)
   N-Acetyl-D-glucosamine(anhydrous)N-Acetylmuramic acid [extracellular space] <-> N-Acetyl-D-glucosamine(anhydrous)N-Acetylmuramic acid [periplasm]

7. Beta-alanine transport via diffusion (extracellular to periplasm)
   Beta-Alanine [extracellular space] <-> Beta-Alanine [periplasm]

8. Calcium (Ca+2) transport via diffusion (extracellular to periplasm), EC 3.6.3.8
   Calcium [extracellular space] <-> Calcium [periplasm]

9. Cadmium (Cd+2) transport via diffusion (extracellular to periplasm)
   Cadmium [extracellular space] <-> Cadmium [periplasm]

10. Citrate transport via diffusion (extracellular to periplasm)
   Citrate [extracellular space] <-> Citrate [periplasm]

11. Chloride (Cl-1) transport via diffusion (extracellular to periplasm)
   Chloride [extracellular space] <-> Chloride [periplasm]

12. Copper (Cu+1) transport via diffusion (extracellular to periplasm)
   Cu+ [extracellular space] <-> Cu+ [periplasm]

13. D-arabinose transport via diffusion (extracellular to periplasm)
   D Arabinose [extracellular space] <-> D Arabinose [periplasm]

14. D-serine transport via diffusion (extracellular to periplasm)
   D-Serine [extracellular space] <-> D-Serine [periplasm]

15. L-fucose transport via diffusion (extracellular to periplasm)
   L-Fucose [extracellular space] <-> L-Fucose [periplasm]

16. Glycero-3-phosphoethanolamine transport via diffusion (extracellular to periplasm)
   Sn-Glycero-3-phosphoethanolamine [extracellular space] <-> Sn-Glycero-3-phosphoethanolamine [periplasm]

17. Glycerophoglycerol transport via diffusion (extracellular to periplasm)
   Glycerophosphoglycerol [extracellular space] <-> Glycerophosphoglycerol [periplasm]

18. D-galactonate transport via diffusion (extracellular to periplasm)
   D-Galactonate [extracellular space] <-> D-Galactonate [periplasm]

19. D-galacturonate transport via diffusion (extracellular to periplasm)
   D-Galacturonate [extracellular space] <-> D-Galacturonate [periplasm]

20. D-glucuronat transport via diffusion (extracellular to periplasm)
   D-Glucuronate [extracellular space] <-> D-Glucuronate [periplasm]

21. L-glutamine transport via diffusion (extracellular to periplasm)
   L-Glutamine [extracellular space] <-> L-Glutamine [periplasm]

22. Glycine transport via diffusion (extracellular to periplasm)
   Glycine [extracellular space] <-> Glycine [periplasm]

23. H2O transport via diffusion (extracellular to periplasm)
   H2O [extracellular space] <-> H2O [periplasm]
   Genes: none (spontaneous)

24. Mercury (Hg+2) transport via diffusion (extracellular to periplasm)
   Hg2+ [extracellular space] <-> Hg2+ [periplasm]

25. Hypoxanthine transport via diffusion (extracellular to periplasm)
   Hypoxanthine [extracellular space] <-> Hypoxanthine [periplasm]

26. L-idonate transport via diffusion (extracellular to periplasm)
   L-Idonate [extracellular space] <-> L-Idonate [periplasm]

27. Inositol transport via diffusion (extracellular to periplasm)
   Myo-Inositol [extracellular space] <-> Myo-Inositol [periplasm]

28. Ammonia transport via diffusion (extracellular to periplasm)
   Ammonium [extracellular space] <-> Ammonium [periplasm]
   Genes: none (spontaneous)

29. Nitrate transport via diffusion (extracellular to periplasm)
   Nitrate [extracellular space] <-> Nitrate [periplasm]

30. Ornithine transport via diffusion (extracellular to periplasm)
   Ornithine [extracellular space] <-> Ornithine [periplasm]

31. L-phenylalanine transport via diffusion (extracellular to periplasm)
   L-Phenylalanine [extracellular space] <-> L-Phenylalanine [periplasm]

32. Phosphate transport via diffusion (extracellular to periplasm)
   Phosphate [extracellular space] <-> Phosphate [periplasm]

33. Propionate transport via diffusion
   Propionate (n-C3:0) [extracellular space] <-> Propionate (n-C3:0) [periplasm]

34. Putrescine transport via diffusion (extracellular to periplasm)
   Putrescine [extracellular space] <-> Putrescine [periplasm]

35. Tartrate transport via diffusion (extracellular to periplasm)
   L-tartrate [extracellular space] <-> L-tartrate [periplasm]

36. L-tryptophan transport via diffusion (extracellular to periplasm)
   L-Tryptophan [extracellular space] <-> L-Tryptophan [periplasm]

37. L-tyrosine transport via diffusion (extracellular to periplasm)
   L-Tyrosine [extracellular space] <-> L-Tyrosine [periplasm]

38. Uracil transport via diffusion (extracellular to periplasm)
   Uracil [extracellular space] <-> Uracil [periplasm]

39. Xanthine transport via diffusion (extracellular to periplasm)
   Xanthine [extracellular space] <-> Xanthine [periplasm]

Subsystem: Transport, Outer Membrane Porin